Phenylpropanoid biosynthesis in Pseudomonas aeruginosa PA45
Subsystem of AGORA2 Pseudomonas aeruginosa PA45, a genome-scale metabolic model of Pseudomonas aeruginosa PA45, version 2.01. It holds 4 reactions and 2 genes.
Reactions are grouped by the subsystem they have in other AGORA2 strains.

1. Coniferyl aldehyde:NADP oxidoreductase
   Coniferaldehyde + H2O + NADP+ ⇌ Ferulate + 2 H+ + NADPH  (cytoplasm)
   Genes: WP_003095001.1 or H734_RS22125

2. Coniferyl aldehyde:NAD oxidoreductase
   Coniferaldehyde + H2O + NAD+ ⇌ Ferulate + 2 H+ + NADH  (cytoplasm)
   Genes: WP_003095001.1 or H734_RS22125

3. sinapoyl aldehyde:NADP oxidoreductase
   H2O + NADP+ + Sinapaldehyde ⇌ 2 H+ + NADPH + Sinapate  (cytoplasm)
   Genes: WP_003095001.1 or H734_RS22125

4. sinapoyl aldehyde:NAD oxidoreductase
   H2O + NAD+ + Sinapaldehyde ⇌ 2 H+ + NADH + Sinapate  (cytoplasm)
   Genes: H734_RS22125 or WP_003095001.1